Lactobacillus rhamnosus CASL (Tjmoutinho/Lactobacillus): Amino sugar and nucleotide sugar metabolism
Organism: Lacticaseibacillus rhamnosus CASL
15 reactions and 17 genes.
The model file names no subsystems; reactions are grouped by the subsystem or pathway that their identifiers have in BiGG, VMH, KEGG or MetaCyc, so a group may be only a fragment of its pathway.

reaction | equation | compartment | EC | gene rule | PMID
ATP:L-arabinose 1-phosphotransferase | ATP + L-Arabinose ⇌ ADP + H+ + beta-L-Arabinose 1-phosphate | cytosol | 2.7.1.46 | 1078018_._5_._peg_._890 | -
CDP-3,6-dideoxy-D-glucose 2-epimerase | CDPparatose ⇌ CDPtyvelose | cytosol | 5.1.3.10 | 1078018_._5_._peg_._230 | -
N-Acetyl-D-glucosamine 1-phosphate 1,6-phosphomutase | N-Acetyl-D-glucosamine 6-phosphate ⇌ N-Acetyl-D-glucosamine1-phosphate | cytosol | 5.4.2.3 | 1078018_._5_._peg_._1218 or 1078018_._5_._peg_._636 | -
UTP:N-acetyl-alpha-D-glucosamine-1-phosphate uridylyltransferase | UTP + N-Acetyl-D-glucosamine1-phosphate ⇌ PPi + UDP-N-acetylglucosamine | cytosol | 2.7.7.23 | (1078018_._5_._peg_._24 and 1078018_._5_._peg_._24) or 1078018_._5_._peg_._255 | -
UDP-N-acetyl-D-glucosamine 2-epimerase | H2O + UDP-N-acetylglucosamine → UDP + N-Acetyl-D-mannosamine | cytosol | 3.2.1.183, 5.1.3.14 | 1078018_._5_._peg_._230 | -
UDP-N-acetyl-D-glucosamine 4-epimerase | UDP-N-acetylglucosamine ⇌ UDP-N-acetyl-D-galactosamine | cytosol | 5.1.3.2, 5.1.3.7 | 1078018_._5_._peg_._1930 or 1078018_._5_._peg_._235 | -
UDP-N-acetyl-D-glucosamine 2-epimerase | UDP-N-acetylglucosamine ⇌ UDP-N-acetyl-D-mannosamine | cytosol | 5.1.3.14 | 1078018_._5_._peg_._230 | -
Phosphoenolpyruvate:UDP-N-acetyl-D-glucosamine 1-carboxyvinyl-transferase | UDP-N-acetylglucosamine + Phosphoenolpyruvate ⇌ Phosphate + UDP-N-acetylglucosamine enolpyruvate | cytosol | 2.5.1.7 | 1078018_._5_._peg_._1690 | -
UDP-N-acetylmuramate:NADP+ oxidoreductase | NADP + UDP-MurNAc ⇌ NADPH + H+ + UDP-N-acetylglucosamine enolpyruvate | cytosol | 1.1.1.158, 1.3.1.98 | 1078018_._5_._peg_._197 | -
N-Acetyl-D-glucosamine-6-phosphate amidohydrolase | H2O + N-Acetyl-D-glucosamine 6-phosphate ⇌ Acetate + D-Glucosamine phosphate | cytosol | 3.5.1.25 | 1078018_._5_._peg_._656 or 1078018_._5_._peg_._962 | -
D-glucosamine-6-phosphate aminohydrolase (ketol isomerizing) | H2O + D-Glucosamine phosphate → NH3 + D-fructose-6-phosphate | cytosol | 3.5.99.6 | 1078018_._5_._peg_._1265 | -
D-Glucosamine 1-phosphate 1,6-phosphomutase | D-Glucosamine1-phosphate ⇌ D-Glucosamine phosphate | cytosol | 5.4.2.10 | 1078018_._5_._peg_._1185 or 1078018_._5_._peg_._181 | -
UDP-glucose 4,6-hydro-lyase (UDP-4-dehydro-6-deoxy-D-glucose-forming) | UDP-glucose ⇌ H2O + UDP-4-oxo-6-deoxy-D-glucose | cytosol | 4.2.1.76 | 1078018_._5_._peg_._2611 | -
Acetyl-CoA:D-glucosamine-1-phosphate N-acetyltransferase | Acetyl-CoA + D-Glucosamine1-phosphate → CoA + H+ + N-Acetyl-D-glucosamine1-phosphate | cytosol | 2.3.1.157 | 1078018_._5_._peg_._24 and 1078018_._5_._peg_._24 | -
ATP:D-galacturonate 1-phosphotransferase | ATP + D-Galacturonate ⇌ ADP + H+ + D-Galacturonate 1-phosphate | cytosol | 2.7.1.44 | 1078018_._5_._peg_._441 | -

Genes: 1078018_._5_._peg_._890, 1078018_._5_._peg_._230, 1078018_._5_._peg_._1930, 1078018_._5_._peg_._235, 1078018_._5_._peg_._1218, 1078018_._5_._peg_._636, 1078018_._5_._peg_._656, 1078018_._5_._peg_._962, 1078018_._5_._peg_._1265, 1078018_._5_._peg_._2611, 1078018_._5_._peg_._197, 1078018_._5_._peg_._1690, 1078018_._5_._peg_._24, 1078018_._5_._peg_._441, 1078018_._5_._peg_._1185, 1078018_._5_._peg_._181, 1078018_._5_._peg_._255